One subsystem of 1958780.3 (emmamglass/ProbioticsAndWomensHealth), a genome-scale metabolic model of Clostridium merdae: 5 reactions and 5 genes.
The model file names no subsystems; reactions are grouped by the subsystem or pathway that their identifiers have in BiGG, VMH, KEGG or MetaCyc, so a group may be only a fragment of its pathway.
Identifiers like pam:PANA_1376 are KEGG genes, often of other species, which seem to stand in for this genome's matching genes.

reaction | equation | compartment | EC | gene rule | PMID
alkanesulfonate, reduced-FMN:oxygen oxidoreductase | Alkanesulfonate + O2 + FMNH2 <=> H2O + FMN + Sulfite + RCHO | cytosol | 1.14.14.5 | pam:PANA_1376 or bag:Bcoa_2162 | -
3'-Phospho-5'-Adenylyl Sulfate 3'-Phosphohydrolase | H2O + 3-phosphoadenylylsulfate => Phosphate + APS | cytosol | 3.1.3.7 | taz:TREAZ_3335 or capr:EQM14_15915 | -
Amp,Sulfite:Acceptor Oxidoreductase (Adenosine-5'-Phosphosulfate-Forming) | APS + FADH2 => FAD + AMP + H+ + Sulfite | cytosol | 1.8.99.2 | sri:SELR_27430 | -
L-Homocysteine Hydrogen-Sulfide-Lyase (Deaminating; 2-Oxobutanoate-Forming) | H2O + Homocysteine => NH3 + H+ + 2-Oxobutyrate + H2S | cytosol | 4.4.1.2 | - | -
rxn40040_c | 5 H2O + 8 Cytochrome c3+ + H2S2O3 <=> 2 Sulfate + 11 H+ + 8 Cytochrome c2+ | cytosol | - | - | -

Genes: sri:SELR_27430, pam:PANA_1376, bag:Bcoa_2162, taz:TREAZ_3335, capr:EQM14_15915

Subsystem: Sulfur metabolism